A KEGG organism pathway
Organism: Mastomys coucha (southern multimammate mouse) (Eukaryotes > Animals > Mammals > Rodents) (part 5 of 14)
The steps and any description are KEGG's general ones. This genome's genes are matched to them by orthology.

Reaction sequence 56
(4) From the substrate of step 2: Glycine + Tetrahydrofolate <=> Ammonia + 5,10-Methylenetetrahydrofolate. Glycine + Tetrahydrofolate + NAD+ <=> 5,10-Methylenetetrahydrofolate + Ammonia + CO2 + NADH + H+ (R01221, EC 1.4.1.27). Catalysed by glycine cleavage system P protein (glycine dehydrogenase): Gldc; dihydrolipoyl dehydrogenase: Dld; glycine cleavage system T protein (aminomethyltransferase): Amt; glycine cleavage system H protein: Gcsh (116070247), 116086274.

Reaction sequence 57
(1) D-Galactose <=> alpha-D-Galactose (R10619, EC 5.1.3.3). Catalysed by aldose 1-epimerase: Galm (116080096).
(2) alpha-D-Galactose <=> alpha-D-Galactose 1-phosphate. ATP + alpha-D-Galactose <=> ADP + alpha-D-Galactose 1-phosphate (R01092, EC 2.7.1.6). Catalysed by galactokinase: Galk1 (116077407).
(3) alpha-D-Galactose 1-phosphate + UDP-glucose <=> UDP-alpha-D-galactose + D-Glucose 1-phosphate. UDP-glucose + alpha-D-Galactose 1-phosphate <=> D-Glucose 1-phosphate + UDP-alpha-D-galactose (R00955, EC 2.7.7.12). Catalysed by UDPglucose--hexose-1-phosphate uridylyltransferase: Galt (116095857).
(4) UDP-alpha-D-galactose <=> UDP-glucose. UDP-glucose <=> UDP-alpha-D-galactose (R00291, EC 5.1.3.2). Catalysed by UDP-glucose 4-epimerase: Gale (116096854).

Reaction sequence 58
(1) N-Acylsphingosine <=> Galactosylceramide. UDP-alpha-D-galactose + N-Acylsphingosine <=> UDP + Galactosylceramide (R01500, EC 2.4.1.47). Catalysed by ceramide galactosyltransferase: Ugt8 (116093746).
(2) Galactosylceramide <=> Sulfatide. 3'-Phosphoadenylyl sulfate + Galactosylceramide <=> Adenosine 3',5'-bisphosphate + Sulfatide (R04017, EC 2.8.2.11). Catalysed by galactosylceramide sulfotransferase: Gal3st1 (116068837).
(3) New starting compound: 1-Alkyl-2-acylglycerol <=> Galactosyl-1-alkyl-2-acylglycerol. 1-Alkyl-2-acylglycerol + UDP-alpha-D-galactose <=> Galactosyl-1-alkyl-2-acylglycerol + UDP (R10804, EC 2.4.1.47). Catalysed by ceramide galactosyltransferase: Ugt8.
(4) Galactosyl-1-alkyl-2-acylglycerol <=> Seminolipid. 3'-Phosphoadenylyl sulfate + Galactosyl-1-alkyl-2-acylglycerol <=> Adenosine 3',5'-bisphosphate + Seminolipid (R10805, EC 2.8.2.11). Catalysed by galactosylceramide sulfotransferase: Gal3st1.

Reaction sequence 59 (genes listed for only part of it)
(1) Dermatan sulfate <=> (GalNAc)2 (GlcA)1 (LIdoA)1 (S)3. Reaction R07820. No gene is listed for this step.
(2) (GalNAc)2 (GlcA)1 (LIdoA)1 (S)3 <=> (GalNAc)2 (GlcA)1 (LIdoA)1 (S)2. G13041 + H2O <=> G13042 + Sulfate (R07821, EC 3.1.6.13). Catalysed by iduronate 2-sulfatase: Ids.
(3) (GalNAc)2 (GlcA)1 (LIdoA)1 (S)2 <=> (GalNAc)2 (GlcA)1 (S)2. G13042 + H2O <=> G12336 + L-Iduronic acid (R07822, EC 3.2.1.76). Catalysed by L-iduronidase: Idua.
(4) (GalNAc)2 (GlcA)1 (S)2 <=> (GalNAc)2 (GlcA)1 (S)1. G12336 + H2O <=> G13043 + Sulfate (R07823, EC 3.1.6.12). Catalysed by arylsulfatase B: Arsb (116083781).
(5) (GalNAc)2 (GlcA)1 (S)1 <=> DWA-2. G13043 + H2O <=> DWA-2 + N-Acetylgalactosamine (R07824, EC 3.2.1.35). Catalysed by hyaluronoglucosaminidase: Hyal1 (116072061), Hyal3 (116072064), Hyal2 (116073297), 116098025, Hyal4 (116098026), 116098027, 116098028.

Reaction sequence 60
(1) Acetyl-CoA <=> Malonyl-CoA. ATP + Acetyl-CoA + HCO3- <=> ADP + Orthophosphate + Malonyl-CoA (R00742, EC 6.4.1.2). Catalysed by acetyl-CoA carboxylase / biotin carboxylase 2: Acacb (116068218); acetyl-CoA carboxylase / biotin carboxylase 1: Acaca (116076883).
(2) Malonyl-CoA <=> Malonyl-[acyl-carrier protein]. Malonyl-CoA + Acyl-carrier protein <=> CoA + Malonyl-[acyl-carrier protein] (R01626, EC 2.3.1.39, 2.3.1.85). Catalysed by [acyl-carrier-protein] S-malonyltransferase: Mcat (116076968); fatty acid synthase, animal type: Fasn.
(3) From the substrate of step 1: Acetyl-CoA <=> Acetyl-[acyl-carrier protein]. Acetyl-CoA + Acyl-carrier protein <=> CoA + Acetyl-[acyl-carrier protein] (R01624, EC 2.3.1.85). Catalysed by fatty acid synthase, animal type: Fasn.
(4) Acetyl-[acyl-carrier protein] + Malonyl-[acyl-carrier protein] <=> Acetoacetyl-[acp]. Reaction R04355 (Fasn, Oxsm), as in step 1 of reaction sequence 1.

Reaction sequence 61
(1) sn-Glycerol 3-phosphate <=> 1-Acyl-sn-glycerol 3-phosphate. sn-Glycerol 3-phosphate + Acyl-CoA <=> 1-Acyl-sn-glycerol 3-phosphate + CoA (R00851, EC 2.3.1.15). Catalysed by glycerol-3-phosphate O-acyltransferase 1/2: Gpat2 (116090879), Gpam (116104015); glycerol-3-phosphate O-acyltransferase 3/4: Gpat3 (116067966), Gpat4 (116069022).
(2) 1-Acyl-sn-glycerol 3-phosphate <=> Phosphatidate. Phosphatidate + CoA <=> 1-Acyl-sn-glycerol 3-phosphate + Acyl-CoA (R02241, EC 2.3.1.51). Catalysed by lysophosphatidate acyltransferase: Agpat1 (116075332), Agpat2 (116089858); lysocardiolipin and lysophospholipid acyltransferase: Lclat1 (116081175); lysophospholipid acyltransferase 1/2: Mboat2 (116080590), Mboat1 (116081922); lysophosphatidic acid acyltransferase / lysophosphatidylinositol acyltransferase: Agpat3 (116075518), Agpat4 (116079211); lysophosphatidiate acyltransferase: Agpat5 (116068988).
(3) Phosphatidate <=> 1,2-Diacyl-sn-glycerol. Phosphatidate + H2O <=> 1,2-Diacyl-sn-glycerol + Orthophosphate (R02239, EC 3.1.3.4). Catalysed by phospholipid phosphatase: Plpp2 (116075807), Plpp1 (116083513), Plpp3 (116096330); phosphatidate phosphatase LPIN: Lpin1 (116079783), Lpin2 (116088895), Lpin3 (116091323).
(4) 1,2-Diacyl-sn-glycerol <=> Triacylglycerol. Triacylglycerol + CoA <=> 1,2-Diacyl-sn-glycerol + Acyl-CoA (R02251, EC 2.3.1.20). Catalysed by diacylglycerol O-acyltransferase 1: Dgat1 (116074725); diacylglycerol O-acyltransferase 2: Dgat2 (116102617).

Reaction sequence 62
(1) D-Fructose 6-phosphate <=> D-Glucosamine 6-phosphate. L-Glutamine + D-Fructose 6-phosphate <=> L-Glutamate + D-Glucosamine 6-phosphate (R00768, EC 2.6.1.16). Catalysed by glutamine---fructose-6-phosphate transaminase (isomerizing): Gfpt2 (116077990), Gfpt1 (116099198).
(2) D-Glucosamine 6-phosphate <=> N-Acetyl-D-glucosamine 6-phosphate. Acetyl-CoA + D-Glucosamine 6-phosphate <=> CoA + N-Acetyl-D-glucosamine 6-phosphate (R02058, EC 2.3.1.4). Catalysed by glucosamine-phosphate N-acetyltransferase: Gnpnat1 (116084636).
(3) N-Acetyl-D-glucosamine 6-phosphate <=> N-Acetyl-alpha-D-glucosamine 1-phosphate (R08193, EC 5.4.2.3). Catalysed by phosphoacetylglucosamine mutase: Pgm3 (116073669).
(4) N-Acetyl-alpha-D-glucosamine 1-phosphate <=> UDP-N-acetyl-alpha-D-glucosamine. UTP + N-Acetyl-alpha-D-glucosamine 1-phosphate <=> Diphosphate + UDP-N-acetyl-alpha-D-glucosamine (R00416, EC 2.7.7.23). Catalysed by UDP-N-acetylglucosamine/UDP-N-acetylgalactosamine diphosphorylase: Uap1l1 (116089813), Uap1 (116103175).

Reaction sequence 63
(1) L-Ornithine <=> L-Glutamate 5-semialdehyde. L-Ornithine + 2-Oxoglutarate <=> L-Glutamate 5-semialdehyde + L-Glutamate (R00667, EC 2.6.1.13). Catalysed by ornithine--oxo-acid transaminase: Oat (116103108).
(2) L-Glutamate 5-semialdehyde <=> (S)-1-Pyrroline-5-carboxylate. L-Glutamate 5-semialdehyde <=> (S)-1-Pyrroline-5-carboxylate + H2O (R03314). Non-enzymatic.
(3) (S)-1-Pyrroline-5-carboxylate <=> L-Proline. L-Proline + NAD+ <=> (S)-1-Pyrroline-5-carboxylate + NADH + H+ (R01248, EC 1.5.1.2). Catalysed by pyrroline-5-carboxylate reductase: Pycr3 (116074225), Pycr1 (116078471), Pycr2 (116104760). Alternatively: L-Proline + NADP+ <=> (S)-1-Pyrroline-5-carboxylate + NADPH + H+ (R01251, EC 1.5.1.2). Catalysed by pyrroline-5-carboxylate reductase: Pycr3, Pycr1, Pycr2.
(4) L-Proline <=> (S)-1-Pyrroline-5-carboxylate. L-Proline + Quinone <=> (S)-1-Pyrroline-5-carboxylate + Hydroquinone (R01253, EC 1.5.5.2). Catalysed by proline dehydrogenase: Prodh (116085679).

Reaction sequence 64
(1) C22970 <=> C22971. C22970 + H2O <=> C22971 + Hexadecanoic acid (R13398, EC 3.-.-.-). Catalysed by GPI inositol-deacylase: Pgap1 (116088426).
(2) C22971 <=> C22963. C22971 + H2O <=> C22963 + Ethanolamine phosphate (R13399, EC 3.1.-.-). Catalysed by ethanolamine phosphate phosphodiesterase: Mppe1 (116087293).
(3) C22963 <=> C22964. C22963 + H2O <=> C22964 + Unsaturated fatty acid (R13394, EC 3.1.1.-). Catalysed by post-GPI attachment to proteins factor 3: Pgap3 (116078407).
(4) C22964 <=> C22965. C22964 + Stearoyl-CoA <=> C22965 + CoA (R13396, EC 2.3.1.-). Catalysed by post-GPI attachment to proteins factor 2: Pgap2 (116102691).

Reaction sequence 65
(1) 3-Phospho-D-glycerate <=> 3-Phosphonooxypyruvate. 3-Phospho-D-glycerate + NAD+ <=> 3-Phosphonooxypyruvate + NADH + H+ (R01513, EC 1.1.1.95). Catalysed by D-3-phosphoglycerate dehydrogenase / 2-oxoglutarate reductase: Phgdh (116093490).
(2) 3-Phosphonooxypyruvate <=> O-Phospho-L-serine. O-Phospho-L-serine + 2-Oxoglutarate <=> 3-Phosphonooxypyruvate + L-Glutamate (R04173, EC 2.6.1.52). Catalysed by phosphoserine aminotransferase: Psat1 (116103621).
(3) O-Phospho-L-serine <=> L-Serine. O-Phospho-L-serine + H2O <=> L-Serine + Orthophosphate (R00582, EC 3.1.3.3). Catalysed by phosphoserine phosphatase: Psph (116068483).

Reaction sequence 66
(1) L-Glutamate <=> 4-Aminobutanoate. L-Glutamate <=> 4-Aminobutanoate + CO2 (R00261, EC 4.1.1.15). Catalysed by glutamate decarboxylase: Gad2 (116089765), Gad1 (116090288).
(2) 4-Aminobutanoate <=> Succinate semialdehyde. 4-Aminobutanoate + 2-Oxoglutarate <=> Succinate semialdehyde + L-Glutamate (R01648, EC 2.6.1.19). Catalysed by 4-aminobutyrate aminotransferase / (S)-3-amino-2-methylpropionate transaminase: Abat (116084818).
(3) Succinate semialdehyde <=> Succinate. Succinate semialdehyde + NAD+ + H2O <=> Succinate + NADH + H+ (R00713, EC 1.2.1.24). Catalysed by succinate-semialdehyde dehydrogenase: Aldh5a1 (116081877).

Reaction sequence 67
(1) 1D-myo-Inositol 1,3,4-trisphosphate <=> 1D-myo-Inositol 1,3,4,6-tetrakisphosphate. ATP + 1D-myo-Inositol 1,3,4-trisphosphate <=> ADP + 1D-myo-Inositol 1,3,4,6-tetrakisphosphate (R03429, EC 2.7.1.159). Catalysed by inositol-1,3,4-trisphosphate 5/6-kinase / inositol-tetrakisphosphate 1-kinase: Itpk1 (116079633).
(2) 1D-myo-Inositol 1,3,4,6-tetrakisphosphate <=> 1D-myo-Inositol 1,3,4,5,6-pentakisphosphate. ATP + 1D-myo-Inositol 1,3,4,6-tetrakisphosphate <=> ADP + 1D-myo-Inositol 1,3,4,5,6-pentakisphosphate (R03478, EC 2.7.1.140). Catalysed by inositol-polyphosphate multikinase: Ipmk (116074588).
(3) 1D-myo-Inositol 1,3,4,5,6-pentakisphosphate <=> Phytic acid. Phytic acid + ADP <=> 1D-myo-Inositol 1,3,4,5,6-pentakisphosphate + ATP (R05202, EC 2.7.1.158). Catalysed by inositol-pentakisphosphate 2-kinase: Ippk (116081670).

Reaction sequence 68
(1) (Gal)2 (GlcA)1 (Xyl)1 (Ser)1 <=> (Gal)2 (GalNAc)1 (GlcA)1 (Xyl)1 (Ser)1. UDP-N-acetyl-D-galactosamine + G00157 <=> UDP + G00158 (R05929, EC 2.4.1.174). Catalysed by chondroitin sulfate N-acetylgalactosaminyltransferase 1/2: Csgalnact1 (116069408), Csgalnact2 (116099473).
(2) (Gal)2 (GalNAc)1 (GlcA)1 (Xyl)1 (Ser)1 <=> (Gal)2 (GalNAc)1 (GlcA)2 (Xyl)1 (Ser)1. UDP-D-glucuronate + G00158 <=> UDP + G00159 (R05931, EC 2.4.1.226). Catalysed by chondroitin polymerizing factor: Chpf (116088609); chondroitin polymerizing factor 2: Chpf2 (116097559); chondroitin sulfate synthase: Chsy3 (116087202), Chsy1 (116102351).
(3) (Gal)2 (GalNAc)1 (GlcA)2 (Xyl)1 (Ser)1 <=> (Gal)2 (GalNAc)2 (GlcA)2 (Xyl)1 (Ser)1. UDP-N-acetyl-D-galactosamine + G00159 <=> UDP + G00160 (R05932, EC 2.4.1.175). Catalysed by chondroitin polymerizing factor: Chpf; chondroitin sulfate synthase: Chsy3, Chsy1.

Reaction sequence 69
(1) (Gal)2 (GlcA)1 (Xyl)1 (Ser)1 <=> (Gal)2 (GlcA)1 (GlcNAc)1 (Xyl)1 (Ser)1. UDP-N-acetyl-D-glucosamine + G00157 <=> UDP + G00162 (R05930, EC 2.4.1.223). Catalysed by alpha-1,4-N-acetylglucosaminyltransferase EXTL2: Extl2 (116093673); alpha-1,4-N-acetylglucosaminyltransferase EXTL3: Extl3 (116084271).
(2) (Gal)2 (GlcA)1 (GlcNAc)1 (Xyl)1 (Ser)1 <=> (Gal)2 (GlcA)2 (GlcNAc)1 (Xyl)1 (Ser)1. UDP-D-glucuronate + G00162 <=> UDP + G00163 (R05935, EC 2.4.1.225). Catalysed by glucuronyl/N-acetylglucosaminyl transferase EXT1: Ext1 (116082489); glucuronyl/N-acetylglucosaminyl transferase EXT2: Ext2 (116090518).
(3) (Gal)2 (GlcA)2 (GlcNAc)1 (Xyl)1 (Ser)1 <=> (Gal)2 (GlcA)2 (GlcNAc)2 (Xyl)1 (Ser)1. UDP-N-acetyl-D-glucosamine + G00163 <=> UDP + G00164 (R05936, EC 2.4.1.224). Catalysed by alpha-1,4-N-acetylglucosaminyltransferase EXTL1: Extl1 (116096808); alpha-1,4-N-acetylglucosaminyltransferase EXTL3: Extl3.

Reaction sequence 70
(1) L-Arginine <=> Guanidinoacetate. L-Arginine + Glycine <=> L-Ornithine + Guanidinoacetate (R00565, EC 2.1.4.1). Catalysed by glycine amidinotransferase: Gatm (116090827).
(2) Guanidinoacetate <=> Creatine. S-Adenosyl-L-methionine + Guanidinoacetate <=> S-Adenosyl-L-homocysteine + Creatine (R01883, EC 2.1.1.2). Catalysed by guanidinoacetate N-methyltransferase: Gamt (116075722).
(3) Creatine <=> Phosphocreatine. ATP + Creatine <=> ADP + Phosphocreatine (R01881, EC 2.7.3.2). Catalysed by creatine kinase: Ckb (116080429), Ckmt2 (116083220), 116090795; creatine kinase M-type: Ckm (116101753).
(4) Phosphocreatine <=> Creatinine. Phosphocreatine <=> Creatinine + Orthophosphate (R07420). Non-enzymatic.

Reaction sequence 71
(1) Cholic acid <=> Choloyl-CoA. ATP + Cholic acid + CoA <=> AMP + Diphosphate + Choloyl-CoA (R02794, EC 6.2.1.7). Catalysed by solute carrier family 27 (fatty acid transporter), member 5: Slc27a5 (116101654).
(2) Choloyl-CoA <=> Taurocholate. Choloyl-CoA + Taurine <=> CoA + Taurocholate (R03720, EC 2.3.1.65). Catalysed by bile acid-CoA:amino acid N-acyltransferase: Baat (116095310), 116096003.
(3) From the product of step 1: Choloyl-CoA <=> Glycocholate. Choloyl-CoA + Glycine <=> CoA + Glycocholate (R03718, EC 2.3.1.65). Catalysed by bile acid-CoA:amino acid N-acyltransferase: Baat, 116096003.

Reaction sequence 72
(1) L-Glutamate <=> L-Glutamyl 5-phosphate. ATP + L-Glutamate <=> ADP + L-Glutamyl 5-phosphate (R00239, EC 2.7.2.11). Catalysed by delta-1-pyrroline-5-carboxylate synthetase: Aldh18a1 (116103815).
(2) L-Glutamyl 5-phosphate <=> L-Glutamate 5-semialdehyde. L-Glutamate 5-semialdehyde + Orthophosphate + NADP+ <=> L-Glutamyl 5-phosphate + NADPH + H+ (R03313, EC 1.2.1.41). Catalysed by delta-1-pyrroline-5-carboxylate synthetase: Aldh18a1.
(3) L-Glutamate 5-semialdehyde <=> (S)-1-Pyrroline-5-carboxylate. L-Glutamate 5-semialdehyde <=> (S)-1-Pyrroline-5-carboxylate + H2O (R03314). Non-enzymatic.
(4) (S)-1-Pyrroline-5-carboxylate <=> L-Proline. Reaction R01251 (Pycr3, Pycr1, Pycr2), as in step 3 of reaction sequence 63.

Reaction sequence 73
(1) Triacylglycerol <=> 1,2-Diacyl-sn-glycerol. Triacylglycerol + H2O <=> 1,2-Diacyl-sn-glycerol + Fatty acid (R02250, EC 3.1.1.3). Catalysed by bile salt-stimulated lipase: Cel (116089900); patatin-like phospholipase domain-containing protein 3: Pnpla3 (116077053); pancreatic triacylglycerol lipase: 116101496; pancreatic lipase-related protein 1: 116101498; pancreatic lipase-related protein 2: 116101499; gastric triacylglycerol lipase: 116101148, 116101151; patatin-like phospholipase domain-containing protein 2: Pnpla2 (116103223); hepatic triacylglycerol lipase: Lipc (116073470); endothelial lipase: Lipg (116087354).
(2) 1,2-Diacyl-sn-glycerol <=> 1-Acylglycerol. 1,2-Diacyl-sn-glycerol + H2O <=> 1-Acylglycerol + Fatty acid (R02687, EC 3.1.1.3). Catalysed by bile salt-stimulated lipase: Cel; patatin-like phospholipase domain-containing protein 3: Pnpla3; pancreatic triacylglycerol lipase: 116101496; pancreatic lipase-related protein 1: 116101498; pancreatic lipase-related protein 2: 116101499; gastric triacylglycerol lipase: 116101148, 116101151; patatin-like phospholipase domain-containing protein 2: Pnpla2; hepatic triacylglycerol lipase: Lipc; endothelial lipase: Lipg.
(3) 1-Acylglycerol <=> Glycerol. 1-Acylglycerol + H2O <=> Glycerol + Fatty acid (R01351, EC 3.1.1.23). Catalysed by acylglycerol lipase: Mgll (116099227); abhydrolase domain-containing protein 16A: Abhd16a (116074844).

Reaction sequence 74
(1) Propanoyl-CoA <=> (S)-Methylmalonyl-CoA. ATP + Propanoyl-CoA + HCO3- <=> ADP + Orthophosphate + (S)-Methylmalonyl-CoA (R01859, EC 6.4.1.3). Catalysed by propionyl-CoA carboxylase alpha subunit: Pcca (116084663); propionyl-CoA carboxylase beta subunit: Pccb (116072928).
(2) (S)-Methylmalonyl-CoA <=> (R)-Methylmalonyl-CoA. (R)-Methylmalonyl-CoA <=> (S)-Methylmalonyl-CoA (R02765, EC 5.1.99.1). Catalysed by methylmalonyl-CoA/ethylmalonyl-CoA epimerase: Mcee (116102338).
(3) (R)-Methylmalonyl-CoA <=> Succinyl-CoA (R00833, EC 5.4.99.2). Catalysed by methylmalonyl-CoA mutase: Mmut (116074498).

Reaction sequence 75
(1) Choline <=> Betaine aldehyde. Choline + Acceptor <=> Betaine aldehyde + Reduced acceptor (R01025, EC 1.1.99.1). Catalysed by choline dehydrogenase: Chdh (116084338).
(2) Betaine aldehyde <=> Betaine. Betaine aldehyde + NAD+ + H2O <=> Betaine + NADH + 2 H+ (R02565, EC 1.2.1.8). Catalysed by aldehyde dehydrogenase family 7 member A1: Aldh7a1. Alternatively: Betaine aldehyde + NADP+ + H2O <=> Betaine + NADPH + 2 H+ (R02566, EC 1.2.1.8). Catalysed by aldehyde dehydrogenase family 7 member A1: Aldh7a1.

Reaction sequence 76
(1) Lactosylceramide <=> GM3. CMP-N-acetylneuraminate + Lactosylceramide <=> CMP + GM3 (R05937, EC 2.4.3.9). Catalysed by lactosylceramide alpha-2,3-sialyltransferase (sialyltransferase 9): St3gal5 (116099070).
(2) GM3 <=> GD3. CMP-N-acetylneuraminate + GM3 <=> CMP + GD3 (R05940, EC 2.4.3.8). Catalysed by alpha-N-acetylneuraminate alpha-2,8-sialyltransferase (sialyltransferase 8A): St8sia1 (116099770).
(3) GD3 <=> GT3. CMP-N-acetylneuraminate + GD3 <=> CMP + GT3 (R05947, EC 2.4.3.8). Catalysed by alpha-N-acetyl-neuraminate alpha-2,8-sialyltransferase (sialyltransferase 8E): St8sia5 (116087375); alpha-N-acetylneuraminate alpha-2,8-sialyltransferase (sialyltransferase 8A): St8sia1.

Reaction sequence 77
(1) Choline <=> Choline phosphate. ATP + Choline <=> ADP + Choline phosphate (R01021, EC 2.7.1.32). Catalysed by choline/ethanolamine kinase: Chkb (116078041), Chka (116103301).
(2) Choline phosphate <=> CDP-choline. CTP + Choline phosphate <=> Diphosphate + CDP-choline (R01890, EC 2.7.7.15). Catalysed by choline-phosphate cytidylyltransferase: Pcyt1a (116085824), Pcyt1b (116086792).
(3) CDP-choline <=> Phosphatidylcholine. CDP-choline + 1,2-Diacyl-sn-glycerol <=> CMP + Phosphatidylcholine (R01321, EC 2.7.8.2). Catalysed by diacylglycerol cholinephosphotransferase: Chpt1 (116076434); choline/ethanolamine phosphotransferase: Cept1 (116093262).

Reaction sequence 78
(1) Phosphatidylethanolamine <=> Phosphatidyl-N-methylethanolamine. S-Adenosyl-L-methionine + Phosphatidylethanolamine <=> S-Adenosyl-L-homocysteine + Phosphatidyl-N-methylethanolamine (R02056, EC 2.1.1.17). Catalysed by phosphatidylethanolamine/phosphatidyl-N-methylethanolamine N-methyltransferase: Pemt (116078120).
(2) Phosphatidyl-N-methylethanolamine <=> Phosphatidyl-N-dimethylethanolamine. S-Adenosyl-L-methionine + Phosphatidyl-N-methylethanolamine <=> S-Adenosyl-L-homocysteine + Phosphatidyl-N-dimethylethanolamine (R03424, EC 2.1.1.71). Catalysed by phosphatidylethanolamine/phosphatidyl-N-methylethanolamine N-methyltransferase: Pemt.
(3) Phosphatidyl-N-dimethylethanolamine <=> Phosphatidylcholine. S-Adenosyl-L-methionine + Phosphatidyl-N-dimethylethanolamine <=> S-Adenosyl-L-homocysteine + Phosphatidylcholine (R01320, EC 2.1.1.71). Catalysed by phosphatidylethanolamine/phosphatidyl-N-methylethanolamine N-methyltransferase: Pemt.

Reaction sequence 79
(1) Ethanolamine <=> Ethanolamine phosphate. ATP + Ethanolamine <=> ADP + Ethanolamine phosphate (R01468, EC 2.7.1.82). Catalysed by ethanolamine kinase: Etnk2 (116099337), Etnk1 (116099773); choline/ethanolamine kinase: Chkb, Chka.
(2) Ethanolamine phosphate <=> CDP-ethanolamine. CTP + Ethanolamine phosphate <=> Diphosphate + CDP-ethanolamine (R02038, EC 2.7.7.14). Catalysed by ethanolamine-phosphate cytidylyltransferase: Pcyt2 (116078200).
(3) CDP-ethanolamine <=> Phosphatidylethanolamine. CDP-ethanolamine + 1,2-Diacyl-sn-glycerol <=> CMP + Phosphatidylethanolamine (R02057, EC 2.7.8.1). Catalysed by ethanolaminephosphotransferase: Selenoi (116079809); choline/ethanolamine phosphotransferase: Cept1.

Reaction sequence 80 (genes listed for only part of it)
(1) D-Glucose 1-phosphate <=> UDP-glucose. Reaction R00289 (Ugp2), as in step 1 of reaction sequence 25.
(2) UDP-glucose <=> Amylose. UDP-glucose + Amylose <=> UDP + Amylose (R00292, EC 2.4.1.11). Catalysed by glycogen synthase: Gys2 (116098429), Gys1 (116102200); glycogenin: 116094685, Gyg1 (116094869).
(3) From the substrate of step 1: D-Glucose 1-phosphate <=> ADP-glucose. Reaction R00948. No gene is listed for this step.
(4) ADP-glucose <=> Amylose. Reaction R02421. No gene is listed for this step.
(5) Amylose <=> Starch (R02110, EC 2.4.1.18). Catalysed by 1,4-alpha-glucan branching enzyme: Gbe1 (116086056).

Reaction sequence 81
(1) Octanoyl-[acp] <=> [Glycine cleavage system H]-N6-octanoyl-L-lysine. Octanoyl-[acp] + Glycine cleavage system H <=> [Glycine cleavage system H]-N6-octanoyl-L-lysine + Acyl-carrier protein (R12428, EC 2.3.1.181). Catalysed by lipoyl(octanoyl) transferase 2: Lipt2 (116102637).
(2) [Glycine cleavage system H]-N6-octanoyl-L-lysine <=> Dihydrolipoylprotein. [Glycine cleavage system H]-N6-octanoyl-L-lysine + [Fe-S] cluster scaffold protein carrying a [4Fe-4S]2+ cluster + 2 S-Adenosyl-L-methionine + 2 Reduced [2Fe-2S] ferredoxin + 8 H+ <=> Dihydrolipoylprotein + [Fe-S] cluster scaffold protein + 2 Hydrogen sulfide + 4 Fe2+ + 2 L-Methionine + 2 5'-Deoxyadenosine + 2 Oxidized [2Fe-2S] ferredoxin (R12424, EC 2.8.1.8). Catalysed by lipoyl synthase: Lias (116071048).
(3) Dihydrolipoylprotein <=> Enzyme N6-(dihydrolipoyl)lysine. Dihydrolipoylprotein + Lipoyl-carrier protein E2 <=> Glycine cleavage system H + Enzyme N6-(dihydrolipoyl)lysine (R12432, EC 2.3.1.204). Catalysed by lipoyltransferase 1: Lipt1 (116088323).

Reaction sequence 82
(1) Betaine <=> N,N-Dimethylglycine. Betaine + L-Homocysteine <=> N,N-Dimethylglycine + L-Methionine (R02821, EC 2.1.1.5). Catalysed by betaine-homocysteine S-methyltransferase: Bhmt (116083552).
(2) N,N-Dimethylglycine <=> Sarcosine. N,N-Dimethylglycine + Tetrahydrofolate + Electron-transferring flavoprotein <=> Sarcosine + 5,10-Methylenetetrahydrofolate + Reduced electron-transferring flavoprotein (R01565, EC 1.5.8.4). Catalysed by dimethylglycine dehydrogenase: Dmgdh (116083192).
(3) Sarcosine <=> Glycine. Sarcosine + Tetrahydrofolate + Electron-transferring flavoprotein <=> Glycine + 5,10-Methylenetetrahydrofolate + Reduced electron-transferring flavoprotein (R00611, EC 1.5.8.3). Catalysed by sarcosine dehydrogenase: Sardh (116089881).

Reaction sequence 83
(1) D-Mannose <=> D-Mannose 6-phosphate. ATP + D-Mannose <=> ADP + D-Mannose 6-phosphate (R01326, EC 2.7.1.1). Catalysed by hexokinase: Hkdc1, Hk1, Hk3, Hk2.
(2) D-Mannose 6-phosphate <=> D-Mannose 1-phosphate (R01818, EC 5.4.2.8). Catalysed by phosphomannomutase: Pmm1 (116076484), Pmm2 (116084863).
(3) D-Mannose 1-phosphate <=> GDP-mannose. GTP + D-Mannose 1-phosphate <=> Diphosphate + GDP-mannose (R00885, EC 2.7.7.13). Catalysed by mannose-1-phosphate guanylyltransferase: Gmppb (116072018), Gmppa (116088611).

Reaction sequence 84 (genes listed for only part of it)
(1) Putrescine <=> N-Acetylputrescine. Reaction R01156. No gene is listed for this step.
(2) N-Acetylputrescine <=> N4-Acetylaminobutanal. N-Acetylputrescine + H2O + Oxygen <=> N4-Acetylaminobutanal + Ammonia + Hydrogen peroxide (R04025, EC 1.4.3.4). Catalysed by monoamine oxidase: Maoa (116071698), Maob (116091802).
(3) N4-Acetylaminobutanal <=> 4-Acetamidobutanoate. N4-Acetylaminobutanal + NAD+ + H2O <=> 4-Acetamidobutanoate + NADH + H+ (R05050, EC 1.2.1.3). Catalysed by aldehyde dehydrogenase (NAD+): Aldh2 (116068346), Aldh3a2 (116077574), Aldh1b1 (116095947), Aldh16a1 (116102174); aldehyde dehydrogenase family 9 member A1: Aldh9a1 (116103062); aldehyde dehydrogenase family 7 member A1: Aldh7a1.
(4) 4-Acetamidobutanoate <=> 4-Aminobutanoate. Reaction R01987. No gene is listed for this step.

Reaction sequence 85
(1) N-Acylsphingosine <=> Glucosylceramide. UDP-glucose + N-Acylsphingosine <=> UDP + Glucosylceramide (R01497, EC 2.4.1.80). Catalysed by ceramide glucosyltransferase: Ugcg (116096084).
(2) Glucosylceramide <=> Lactosylceramide. Glucosylceramide + UDP-alpha-D-galactose <=> Lactosylceramide + UDP (R03354, EC 2.4.1.274). Catalysed by beta-1,4-galactosyltransferase 6: 116079058, B4galt6 (116086887); beta-1,4-galactosyltransferase 5: B4galt5 (116091423).

Reaction sequence 86
(1) L-Glutamate <=> gamma-L-Glutamyl-L-cysteine. ATP + L-Glutamate + L-Cysteine <=> ADP + Orthophosphate + gamma-L-Glutamyl-L-cysteine (R00894, EC 6.3.2.2). Catalysed by glutamate---cysteine ligase catalytic subunit: Gclc (116072240); glutamate---cysteine ligase regulatory subunit: Gclm (116093716).
(2) gamma-L-Glutamyl-L-cysteine <=> Glutathione. ATP + gamma-L-Glutamyl-L-cysteine + Glycine <=> ADP + Orthophosphate + Glutathione (R00497, EC 6.3.2.3). Catalysed by glutathione synthase: Gss (116091240).

Reaction sequence 87
(1) 7-Dehydrocholesterol <=> Vitamin D3. 7-Dehydrocholesterol + hn <=> Vitamin D3 (R03311). Non-enzymatic.
(2) Vitamin D3 <=> Calcidiol. Calcidiol + [Oxidized NADPH---hemoprotein reductase] + H2O <=> Vitamin D3 + [Reduced NADPH---hemoprotein reductase] + Oxygen (R03611, EC 1.14.14.24). Catalysed by vitamin D 25-hydroxylase: 116102828.
(3) Calcidiol <=> Calcitriol. Calcidiol + 2 Reduced adrenal ferredoxin + 2 H+ + Oxygen <=> Calcitriol + Oxidized adrenal ferredoxin + H2O (R03610, EC 1.14.15.18). Catalysed by calcidiol 1-monooxygenase (25-hydroxyvitamin D3 1alpha-hydroxylase): 116075946.

Reaction sequence 88
(1) Sphingosine <=> Sphingosine 1-phosphate. Sphingosine + ATP <=> Sphingosine 1-phosphate + ADP (R01926, EC 2.7.1.91). Catalysed by sphingosine kinase: Sphk1 (116078345).
(2) Sphingosine 1-phosphate <=> Ethanolamine phosphate. Sphingosine 1-phosphate <=> Ethanolamine phosphate + Hexadecenal (R06516, EC 4.1.2.27). Catalysed by sphinganine-1-phosphate aldolase: Sgpl1 (116074551).

Reaction sequence 89
(1) Lactosylceramide <=> Globotriaosylceramide. UDP-D-galactose + Lactosylceramide <=> UDP + Globotriaosylceramide (R05960, EC 2.4.1.228). Catalysed by lactosylceramide 4-alpha-galactosyltransferase: A4galt (116076817).
(2) Globotriaosylceramide <=> Globoside. UDP-N-acetyl-D-galactosamine + Globotriaosylceramide <=> UDP + Globoside (R05962, EC 2.4.1.79). Catalysed by galactosylgalactosylglucosylceramide beta-D-acetylgalactosaminyltransferase: B3galnt1 (116092991).

Reaction sequence 90
(1) Lactosylceramide <=> Lc3Cer. UDP-N-acetyl-D-glucosamine + Lactosylceramide <=> UDP + Lc3Cer (R05971, EC 2.4.1.206). Catalysed by beta-1,3-N-acetylglucosaminyltransferase 5: B3gnt5 (116085708).
(2) Lc3Cer <=> Lc4Cer. UDP-D-galactose + Lc3Cer <=> UDP + Lc4Cer (R06006, EC 2.4.1.86). Catalysed by beta-1,3-galactosyltransferase 5: B3galt5 (116086628); beta-1,3-galactosyltransferase 1: B3galt1 (116090259); beta-1,3-galactosyltransferase 2: B3galt2 (116100500).

Reaction sequence 91
(1) Starch <=> D-Glucose 1-phosphate. Starch + Orthophosphate <=> Amylose + D-Glucose 1-phosphate (R02111, EC 2.4.1.1). Catalysed by glycogen phosphorylase: Pygl (116079987), Pygb (116091133), Pygm (116103451); glycogen debranching enzyme: Agl (116093690).
(2) D-Glucose 1-phosphate <=> D-Glucose 6-phosphate (R08639, EC 5.4.2.2). Catalysed by phosphoglucomutase: Pgm1 (116096288).

Reaction sequence 92
(1) GDP-mannose <=> GDP-4-dehydro-6-deoxy-D-mannose. GDP-mannose <=> GDP-4-dehydro-6-deoxy-D-mannose + H2O (R00888, EC 4.2.1.47). Catalysed by GDPmannose 4,6-dehydratase: Gmds (116081425).
(2) GDP-4-dehydro-6-deoxy-D-mannose <=> GDP-L-fucose. GDP-L-fucose + NADP+ <=> GDP-4-dehydro-6-deoxy-D-mannose + NADPH + H+ (R05692, EC 1.1.1.271). Catalysed by GDP-L-fucose synthase: Gfus (116074245).

Reaction sequence 93
(1) L-Fucose <=> L-Fucose 1-phosphate. ATP + L-Fucose <=> ADP + L-Fucose 1-phosphate (R03161, EC 2.7.1.52). Catalysed by fucokinase: Fcsk (116070183).
(2) L-Fucose 1-phosphate <=> GDP-L-fucose. GTP + L-Fucose 1-phosphate <=> Diphosphate + GDP-L-fucose (R01951, EC 2.7.7.30). Catalysed by fucose-1-phosphate guanylyltransferase: Fpgt (116093978).

Reaction sequence 94 (genes listed for only part of it)
(1) Cholesterol <=> 7alpha-Hydroxycholesterol. Cholesterol + Oxygen + [Reduced NADPH---hemoprotein reductase] <=> 7alpha-Hydroxycholesterol + [Oxidized NADPH---hemoprotein reductase] + H2O (R01463, EC 1.14.14.23). Catalysed by cholesterol 7alpha-monooxygenase: 116089021.
(2) 7alpha-Hydroxycholesterol <=> 7alpha-Hydroxycholest-4-en-3-one. 7alpha-Hydroxycholesterol + NAD+ <=> 7alpha-Hydroxycholest-4-en-3-one + NADH + H+ (R04263, EC 1.1.1.181). Catalysed by cholest-5-ene-3beta,7alpha-diol 3beta-dehydrogenase: Hsd3b7 (116103032).
(3) 7alpha-Hydroxycholest-4-en-3-one <=> 4-Cholesten-7alpha,12alpha-diol-3-one. 7alpha-Hydroxycholest-4-en-3-one + [Reduced NADPH---hemoprotein reductase] + Oxygen <=> 4-Cholesten-7alpha,12alpha-diol-3-one + [Oxidized NADPH---hemoprotein reductase] + H2O (R04826, EC 1.14.14.139). Catalysed by sterol 12-alpha-hydroxylase: 116073386.
(4) 4-Cholesten-7alpha,12alpha-diol-3-one <=> 7alpha,12alpha-Dihydroxy-5beta-cholestan-3-one. 7alpha,12alpha-Dihydroxy-5beta-cholestan-3-one + NADP+ <=> 4-Cholesten-7alpha,12alpha-diol-3-one + NADPH + H+ (R04823, EC 1.3.1.3). Catalysed by 3-oxo-5-beta-steroid 4-dehydrogenase: Akr1d1 (116098736).
(5) 7alpha,12alpha-Dihydroxy-5beta-cholestan-3-one <=> 3alpha,7alpha,12alpha-Trihydroxy-5beta-cholestane. Reaction R04824 or R04825. No gene is listed for this step.

This pathway is Metabolic pathways - Mastomys coucha (southern multimammate mouse).
KEGG pathway mcoc01100
